ARA (lmarmiesse/TIMViz): TCA cycle variation V (plant)
Organism: Arabidopsis thaliana
10 reactions and 41 genes.

1. 1.1.1.39-RXN
   NAD+ + (S)-malate → pyruvate + NADH + CO2  (cytosol)
   Genes: NAD-ME2 or NAD-ME1 or NAD-ME2 or NAD-ME1 or NAD-ME2 or NAD-ME1 or NAD-ME2 or NAD-ME1

2. PYRUVDEH-RXN
   CoA + NAD+ + pyruvate → NADH + acetyl-CoA + CO2  (cytosol)

3. CITSYN-RXN, EC 2.3.3.1
   H2O + oxaloacetate + acetyl-CoA → H+ + CoA + citrate  (cytosol)
   Genes: CSY1 or CSY5 or GQT-2323 or ATCS or CSY2 or CSY3 or CSY1 or CSY5 or GQT-2323 or ATCS or CSY2 or CSY3 or CSY1 or CSY5 or GQT-2323 or ATCS or CSY2 or CSY3 or CSY1 or CSY5 or GQT-2323 or ATCS or CSY2 or CSY3

4. ACONITATEDEHYDR-RXN, EC 4.2.1.3
   citrate → cis-aconitate + H2O  (cytosol)
   Genes: ACO2 or ACO1 or GQT-152 or ACO3 or GQT-1114 or ACO2 or ACO1 or GQT-152 or ACO3 or GQT-1114 or ACO2 or ACO1 or GQT-152 or ACO3 or GQT-1114 or ACO2 or ACO1 or GQT-152 or ACO3 or GQT-1114

5. ACONITATEHYDR-RXN, EC 4.2.1.3
   cis-aconitate + H2O → D-threo-isocitrate  (cytosol)
   Genes: ACO2 or ACO1 or GQT-152 or ACO3 or GQT-1114 or ACO2 or ACO1 or GQT-152 or ACO3 or GQT-1114 or ACO2 or ACO1 or GQT-152 or ACO3 or GQT-1114 or ACO2 or ACO1 or GQT-152 or ACO3 or GQT-1114

6. ISOCITRATE-DEHYDROGENASE-NAD+-RXN, EC 1.1.1.41
   D-threo-isocitrate + NAD+ → 2-oxoglutarate + NADH + CO2  (cytosol)
   Genes: IDH-IV or GQT-1494 or IDH-V or IDH2 or IDH-V or IDH-III or IDH1 or IDH-VI or IDH2 or IDH-IV or GQT-1494 or IDH-V or IDH2 or IDH-V or IDH-III or IDH1 or IDH-VI or IDH2 or IDH-IV or GQT-1494 or IDH-V or IDH2 or IDH-V or IDH-III or IDH1 or IDH-VI or IDH2

7. 2-oxoglutarate dehydrogenase complex
   CoA + NAD+ + 2-oxoglutarate → NADH + succinyl-CoA + CO2  (cytosol)
   Genes: (AT3G55410) or (AT5G65750)

8. SUCCCOASYN-RXN, EC 6.2.1.5
   ADP + succinyl-CoA + pI → succinate + CoA + ATP  (cytosol)
   Genes: unknown genes

9. FUMHYDR-RXN, EC 4.2.1.2
   H2O + fumarate → (S)-malate  (cytosol)
   Genes: FUM1 or GQT-2363 or GQT-2362 or GQT-1578 or FUM2 or FUM1 or GQT-2363 or GQT-2362 or GQT-1578 or FUM2

10. MALATE-DEH-RXN, EC 1.1.1.37
   NAD+ + (S)-malate ⇌ H+ + oxaloacetate + NADH  (cytosol)
   Genes: c-NAD-MDH2 or c-NAD-MDH1 or c-NAD-MDH3 or GQT-2283 or GQT-2011 or GQT-2010 or GQT-2009 or G-15177 or G-15187 or mMDH1 or PMDH1 or mMDH2 or MDH or PMDH2 or c-NAD-MDH2 or c-NAD-MDH1 or c-NAD-MDH3 or GQT-2283 or GQT-2011 or GQT-2010 or GQT-2009 or G-15177 or G-15187 or mMDH1 or PMDH1 or mMDH2 or MDH or PMDH2 or c-NAD-MDH2 or c-NAD-MDH1 or c-NAD-MDH3 or GQT-2283 or GQT-2011 or GQT-2010 or GQT-2009 or G-15177 or G-15187 or mMDH1 or PMDH1 or mMDH2 or MDH or PMDH2 or c-NAD-MDH2 or c-NAD-MDH1 or c-NAD-MDH3 or GQT-2283 or GQT-2011 or GQT-2010 or GQT-2009 or G-15177 or G-15187 or mMDH1 or PMDH1 or mMDH2 or MDH or PMDH2 or c-NAD-MDH2 or c-NAD-MDH1 or c-NAD-MDH3 or GQT-2283 or GQT-2011 or GQT-2010 or GQT-2009 or G-15177 or G-15187 or mMDH1 or PMDH1 or mMDH2 or MDH or PMDH2 or c-NAD-MDH2 or c-NAD-MDH1 or c-NAD-MDH3 or GQT-2283 or GQT-2011 or GQT-2010 or GQT-2009 or G-15177 or G-15187 or mMDH1 or PMDH1 or mMDH2 or MDH or PMDH2 or c-NAD-MDH2 or c-NAD-MDH1 or c-NAD-MDH3 or GQT-2283 or GQT-2011 or GQT-2010 or GQT-2009 or G-15177 or G-15187 or mMDH1 or PMDH1 or mMDH2 or MDH or PMDH2